De Novo Triacylglycerol Biosynthesis TG(22:4(7Z,10Z,13Z,16Z)/18:0/22:5(7Z,10Z,13Z,16Z,19Z)) (SMP0173781)

Organism: Rattus norvegicus
Category: Metabolite Pathway / Metabolic
Propagated by homology from SMP0025249

Summary
A triglyceride (TG, triacylglycerol, TAG, or triacylglyceride) is an ester derived from glycerol and three fatty acids. Triglycerides are the main constituents of body fat in humans and other animals, as well as vegetable fat. They are also present in the blood to enable the bidirectional transference of adipose fat and blood glucose from the liver, and are a major component of human skin oils. (Wikipedia) De novo biosynthesis of triglycerides is also known as the phosphatidic acid pathway, and it is mainly associated with the liver and adipose tissue. All membrane-localized enzymes are coloured dark green in the image. First, dihydroxyacetone phosphate (or glycerone phosphate) from glycolysis is used by the cytosolic enzyme glycerol-3-phosphate dehydrogenase [NAD(+)] to synthesize sn-glycerol 3-phosphate. Second, the mitochondrial outer membrane enzyme glycerol-3-phosphate acyltransferase esterifies an acyl-group to the sn-1 position of sn-glycerol 3-phosphate to form 1-acyl-sn-glycerol 3-phosphate (lysophosphatidic acid or LPA). The next three steps are localized to the endoplasmic reticulum membrane. The enzyme 1-acyl-sn-glycerol-3-phosphate acyltransferase converts LPA into phosphatidic acid (1,2-diacyl-sn-glycerol 3-phosphate) by esterifying an acyl-group to the sn-2 position of the glycerol backbone. Next, magnesium-dependent phosphatidate phosphatase catalyzes the conversion of phosphatidic acid into diacylglycerol. Last, the enzyme diacylglycerol O-acyltransferase synthesizes triacylglycerol from diacylglycerol and a fatty acyl-CoA.

Proteins
Glycerol-3-phosphate dehydrogenase [NAD(+)], cytoplasmic (Gpd1, Q5I0F4)

Metabolites
Adrenoyl-CoA; Clupanodonoyl-CoA; Coenzyme A; DG(22:4(7Z,10Z,13Z,16Z)/18:0/0:0); Dihydroxyacetone phosphate; Glycerol 3-phosphate; Hydrogen Ion; LysoPA(22:4(7Z,10Z,13Z,16Z)/0:0); NAD; NADH; PA(22:4(7Z,10Z,13Z,16Z)/18:0); Phosphate; Stearoyl-CoA; TG(22:4(7Z,10Z,13Z,16Z)/18:0/22:5(7Z,10Z,13Z,16Z,19Z)); Water

Reactions among these elements
1. Dihydroxyacetone phosphate + NADH => Glycerol 3-phosphate + NAD; catalyst: Glycerol-3-phosphate dehydrogenase [NAD(+)], cytoplasmic
2. Adrenoyl-CoA + Glycerol 3-phosphate => Coenzyme A + LysoPA(22:4(7Z,10Z,13Z,16Z)/0:0); catalyst: Glycerol-3-phosphate acyltransferase (Gpat2)
3. LysoPA(22:4(7Z,10Z,13Z,16Z)/0:0) + Stearoyl-CoA => Coenzyme A + PA(22:4(7Z,10Z,13Z,16Z)/18:0); catalyst: 1-Acyl-sn-glycerol-3-phosphate acyltransferase
4. PA(22:4(7Z,10Z,13Z,16Z)/18:0) + Water => DG(22:4(7Z,10Z,13Z,16Z)/18:0/0:0) + Phosphate; catalyst: Phosphatidate phosphatase
5. DG(22:4(7Z,10Z,13Z,16Z)/18:0/0:0) + Clupanodonoyl-CoA => TG(22:4(7Z,10Z,13Z,16Z)/18:0/22:5(7Z,10Z,13Z,16Z,19Z)) + Coenzyme A; catalyst: Diacylglycerol O-acyltransferase

References
PMID 15057822, PMID 22673903